Organism: Bos taurus
Category: Metabolite Pathway / Metabolic
Propagated by homology from SMP0021195

Description
A triglyceride (TG, triacylglycerol, TAG, or triacylglyceride) is an ester derived from glycerol and three fatty acids. Triglycerides are the main constituents of body fat in humans and other animals, as well as vegetable fat. They are also present in the blood to enable the bidirectional transference of adipose fat and blood glucose from the liver, and are a major component of human skin oils. (Wikipedia) De novo biosynthesis of triglycerides is also known as the phosphatidic acid pathway, and it is mainly associated with the liver and adipose tissue. All membrane-localized enzymes are coloured dark green in the image. First, dihydroxyacetone phosphate (or glycerone phosphate) from glycolysis is used by the cytosolic enzyme glycerol-3-phosphate dehydrogenase [NAD(+)] to synthesize sn-glycerol 3-phosphate. Second, the mitochondrial outer membrane enzyme glycerol-3-phosphate acyltransferase esterifies an acyl-group to the sn-1 position of sn-glycerol 3-phosphate to form 1-acyl-sn-glycerol 3-phosphate (lysophosphatidic acid or LPA). The next three steps are localized to the endoplasmic reticulum membrane. The enzyme 1-acyl-sn-glycerol-3-phosphate acyltransferase converts LPA into phosphatidic acid (1,2-diacyl-sn-glycerol 3-phosphate) by esterifying an acyl-group to the sn-2 position of the glycerol backbone. Next, magnesium-dependent phosphatidate phosphatase catalyzes the conversion of phosphatidic acid into diacylglycerol. Last, the enzyme diacylglycerol O-acyltransferase synthesizes triacylglycerol from diacylglycerol and a fatty acyl-CoA.

Reactions among these elements
1. Dihydroxyacetone phosphate + NADH => Glycerol 3-phosphate + NAD; enzyme: Glycerol-3-phosphate dehydrogenase [NAD(+)], cytoplasmic (GPD1)
2. Palmitoleyl-CoA + Glycerol 3-phosphate => Coenzyme A + LysoPA(16:1(9Z)/0:0); enzyme: Glycerol-3-phosphate acyltransferase (GNPAT), glycerol-3-phosphate acyltransferase
3. LysoPA(16:1(9Z)/0:0) + Pentadecanoyl-CoA => Coenzyme A + PA(16:1(9Z)/15:0); enzyme: 1-Acyl-sn-glycerol-3-phosphate acyltransferase
4. PA(16:1(9Z)/15:0) + Water => DG(16:1(9Z)/15:0/0:0) + Phosphate; enzyme: Phosphatidate phosphatase
5. DG(16:1(9Z)/15:0/0:0) + Palmitoleyl-CoA => TG(16:1(9Z)/15:0/16:1(9Z)) + Coenzyme A; enzyme: Diacylglycerol O-acyltransferase

Proteins
Glycerol-3-phosphate dehydrogenase [NAD(+)], cytoplasmic (GPD1, Q5EA88)

Metabolites
Coenzyme A; DG(16:1(9Z)/15:0/0:0); Dihydroxyacetone phosphate; Glycerol 3-phosphate; Hydrogen Ion; LysoPA(16:1(9Z)/0:0); NAD; NADH; PA(16:1(9Z)/15:0); Palmitoleyl-CoA; Pentadecanoyl-CoA; Phosphate; TG(16:1(9Z)/15:0/16:1(9Z)); Water

References
PMID 16305752, PMID 16276094, PMID 11860120, PMID 19393038, PMID 11827942, PMID 12077321

Pathway: De Novo Triacylglycerol Biosynthesis TG(16:1(9Z)/15:0/16:1(9Z)) (SMP0154433)